Novobiocin biosynthesis in Dictyoglomus turgidum (strain Z-1310 / DSM 6724)
Subsystem of Path2Models BMID000000140352, a genome-scale metabolic model of Dictyoglomus turgidum (strain Z-1310 / DSM 6724). It holds 2 reactions and 4 genes.
The model assigns no subsystems; reactions are grouped by the KEGG pathway of their KEGG reaction, so a group may be only a fragment of its pathway. Arrows are two-way because the pipeline did not curate directions.

reaction | equation | compartment | EC | gene rule | PMID
L-tyrosine:2-oxoglutarate aminotransferase | 2-oxoglutarate + L-tyrosine zwitterion <-> 3-(4-hydroxyphenyl)pyruvate + L-glutamate | intracellular | 2.6.1.1, 2.6.1.5, 2.6.1.57, 2.6.1.9 | Dtur_1122 or MetaCyc_GH4F_871_MONOMER | -
Prephenate:NAD+ oxidoreductase(decarboxylating) | prephenate + NAD(+) <-> NADH(2-) + CO(2) + 3-(4-hydroxyphenyl)pyruvate | intracellular | 1.3.1.12, 1.3.1.43, 1.3.1.52 | Dtur_1058 or MetaCyc_GH4F_1072_MONOMER | -

Genes: Dtur_1122, MetaCyc_GH4F_871_MONOMER, Dtur_1058, MetaCyc_GH4F_1072_MONOMER